# Methane metabolism - Pseudomonas sp. MT-1
KEGG pathway psmt00680
Organism: Pseudomonas sp. MT-1 (Prokaryotes > Bacteria > other Gammaproteobacteria > Pseudomonas)
Projected from a reference pathway through KEGG orthologs, so not all of it need apply to this organism.
Class: Metabolism > Energy metabolism

Serine biosynthesis, glycerate-3P => serine (module M00020, complete in this genome)
1. 3-Phospho-D-glycerate => 3-Phosphonooxypyruvate. 3-Phospho-D-glycerate + NAD+ <=> 3-Phosphonooxypyruvate + NADH + H+ (R01513, EC 1.1.1.95). Catalysed by D-3-phosphoglycerate dehydrogenase / 2-oxoglutarate reductase: MT1_4433.
2. 3-Phosphonooxypyruvate => O-Phospho-L-serine. O-Phospho-L-serine + 2-Oxoglutarate <=> 3-Phosphonooxypyruvate + L-Glutamate (R04173, EC 2.6.1.52). Catalysed by phosphoserine aminotransferase: MT1_2399, MT1_2697.
3. O-Phospho-L-serine => L-Serine. O-Phospho-L-serine + H2O <=> L-Serine + Orthophosphate (R00582, EC 3.1.3.3). Catalysed by phosphoserine phosphatase: MT1_0924; phosphoserine / homoserine phosphotransferase: MT1_2071.

Formaldehyde assimilation, serine pathway (module M00346, partly present)
1. Glycine => L-Serine. 5,10-Methylenetetrahydrofolate + Glycine + H2O <=> Tetrahydrofolate + L-Serine (R00945, EC 2.1.2.1). Catalysed by glycine hydroxymethyltransferase: MT1_4032.
2. L-Serine => Hydroxypyruvate. Reaction R00588. No gene is listed for this step.
3. Hydroxypyruvate => D-Glycerate. D-Glycerate + NAD+ <=> Hydroxypyruvate + NADH + H+ (R01388, EC 1.1.1.29). Catalysed by glycerate dehydrogenase: MT1_3632.
4. D-Glycerate => 2-Phospho-D-glycerate. D-Glycerate + ATP <=> 2-Phospho-D-glycerate + ADP (R08572, EC 2.7.1.165). Catalysed by glycerate 2-kinase: MT1_3471.
5. 2-Phospho-D-glycerate <=> Phosphoenolpyruvate. 2-Phospho-D-glycerate <=> Phosphoenolpyruvate + H2O (R00658, EC 4.2.1.11). Catalysed by enolase 1/2/3: MT1_3323.
6. Phosphoenolpyruvate => Oxaloacetate. Orthophosphate + Oxaloacetate <=> H2O + Phosphoenolpyruvate + CO2 (R00345, EC 4.1.1.31). Catalysed by phosphoenolpyruvate carboxylase: MT1_1631.
7. Oxaloacetate => (S)-Malate. Reaction R00342. No gene is listed for this step.
8. (S)-Malate => L-Malyl-CoA. Reaction R01256. No gene is listed for this step.
9. L-Malyl-CoA => Glyoxylate. Reaction R00473. No gene is listed for this step.
10. Glyoxylate => Glycine. Reaction R00588. No gene is listed for this step.

Formaldehyde assimilation, xylulose monophosphate pathway (module M00344, partly present)
1. Formaldehyde => Glycerone. Reaction R01440. No gene is listed for this step.
2. Glycerone => Glycerone phosphate. Reaction R01011. No gene is listed for this step.
3. Glycerone phosphate <=> D-Fructose 1,6-bisphosphate. D-Fructose 1,6-bisphosphate <=> Glycerone phosphate + D-Glyceraldehyde 3-phosphate (R01068, EC 4.1.2.13). Catalysed by fructose-bisphosphate aldolase, class II: MT1_0801.
4. D-Fructose 1,6-bisphosphate => D-Fructose 6-phosphate. D-Fructose 1,6-bisphosphate + H2O <=> D-Fructose 6-phosphate + Orthophosphate (R00762, EC 3.1.3.11). Catalysed by fructose-1,6-bisphosphatase I: MT1_0058.

Further reactions
- Acetate <=> Acetyl phosphate. ATP + Acetate <=> ADP + Acetyl phosphate (R00315, EC 2.7.2.1). Catalysed by acetate kinase: MT1_3624.
- Acetyl phosphate <=> Acetyl-CoA. Acetyl-CoA + Orthophosphate <=> CoA + Acetyl phosphate (R00230, EC 2.3.1.8). Catalysed by phosphate acetyltransferase: MT1_3625.
- Acetate <=> Acetyl-CoA. ATP + Acetate + CoA <=> AMP + Diphosphate + Acetyl-CoA (R00235, EC 6.2.1.1). Catalysed by acetyl-CoA synthetase: MT1_2205, MT1_2962.
- D-Fructose 6-phosphate => D-Fructose 1,6-bisphosphate. ATP + D-Fructose 6-phosphate <=> ADP + D-Fructose 1,6-bisphosphate (R00756, EC 2.7.1.11). Catalysed by 6-phosphofructokinase 2: MT1_1972.
- L-Serine => 5,10-Methylenetetrahydromethanopterin. L-Serine + 5,6,7,8-Tetrahydromethanopterin <=> 5,10-Methylenetetrahydromethanopterin + Glycine + H2O (R09099, EC 2.1.2.1). Catalysed by glycine hydroxymethyltransferase: MT1_4032.
- 2-Phospho-D-glycerate <=> 3-Phospho-D-glycerate (R01518, EC 5.4.2.12). Catalysed by 2,3-bisphosphoglycerate-independent phosphoglycerate mutase: MT1_0628.
- Formate => CO2. Formate + NAD+ <=> H+ + CO2 + NADH (R00519, EC 1.17.1.9). Catalysed by formate dehydrogenase major subunit: MT1_0570, MT1_2493, MT1_2494, MT1_2719; formate dehydrogenase iron-sulfur subunit: MT1_0569, MT1_2492; formate dehydrogenase subunit delta: MT1_0571; formate dehydrogenase subunit gamma: MT1_0568, MT1_2491.
- Pyruvate => Phosphoenolpyruvate. ATP + Pyruvate + H2O <=> AMP + Phosphoenolpyruvate + Orthophosphate (R00199, EC 2.7.9.2). Catalysed by pyruvate, water dikinase: MT1_2082.
- Formaldehyde => Formate. Formaldehyde + NAD+ + H2O <=> Formate + NADH + H+ (R00604, EC 1.2.1.46). Catalysed by glutathione-independent formaldehyde dehydrogenase: MT1_3831.
- S-(Hydroxymethyl)glutathione => S-Formylglutathione. S-(Hydroxymethyl)glutathione + NAD+ <=> S-Formylglutathione + NADH + H+ (R06983, EC 1.1.1.284). Catalysed by S-(hydroxymethyl)glutathione dehydrogenase / alcohol dehydrogenase: MT1_3317, MT1_3846.
- S-Formylglutathione => Formate. S-Formylglutathione + H2O <=> Formate + Glutathione (R00527, EC 3.1.2.12). Catalysed by S-formylglutathione hydrolase: MT1_3316.

Modules complete in this genome
- Serine biosynthesis, glycerate-3P => serine (M00020)
